# Cardiolipin Biosynthesis CL(14:0/14:0/20:0/24:1(11Z)) (PW008254)

Organism: Saccharomyces cerevisiae S288C
Source: YMDB

## Proteins
Probable 1-acyl-sn-glycerol-3-phosphate acyltransferase (SLC1, YDL052C, P33333); Glycerol-3-phosphate O-acyltransferase 1 (GPT1, YBL011W, P32784); Glycerol-3-phosphate O-acyltransferase 2 (GPT2, YKR067W, P36148); Lysophospholipid acyltransferase (ALE1, YOR175C, Q08548); CDP-diacylglycerol--glycerol-3-phosphate 3-phosphatidyltransferase (PGS1, YCL004W, P25578); Phosphatidate cytidylyltransferase (CDS1, YBR029C, P38221); Cardiolipin synthase (CRD1, YDL142C, Q07560); Lipase 5 (TGL5, YOR081C, Q12043); Lipase 4 (TGL4, YKR089C, P36165); Phosphatidylglycerophosphatase GEP4, mitochondrial (GEP4, YHR100C, P38812); Taz1p (N1NWI7); Cld1p (N1P9W4); Mitochondrial distribution and morphology protein 35 (MDM35, YKL053C-A, O60200); Mitochondrial distribution and morphology protein 10 (MDM10, YAL010C, P18409); Maintenance of mitochondrial morphology protein 1 (MMM1, YLL006W, P41800); Mitochondrial distribution and morphology protein 34 (MDM34, YGL219C, P53083); Phosphatidate cytidylyltransferase, mitochondrial (TAM41, YGR046W, P53230); Protein UPS1, mitochondrial (UPS1, YLR193C, Q05776); Lysophosphatidic acid:oleoyl-CoA acyltransferase 1 (LOA1, YPR139C, Q06508); Mitochondrial distribution and morphology protein 12 (MDM12, YOL009C, Q92328)

## Metabolites
Coenzyme A; Glycerol 3-phosphate; Pyrophosphate; LPA(16:0/0:0); Cytidine triphosphate; Palmityl-CoA; Dihydroxyacetone phosphate; Cytidine monophosphate; NADPH; NADP; hexadec-2-enoyl-CoA; palmitoyl-CoA; hydron; water; phosphate; PA(16:0/16:1(9Z)); CL(14:0/14:0/20:0/24:1(11Z)); 1-MLCL(0:0/14:0/14:0/20:0); 2-MLCL(14:0/14:0/20:0/0:0); CDP-DG(14:0/14:0); CDP-DG(20:0/24:1(11Z)); PA(14:0/14:0); PG(14:0/14:0); Glycerone phosphate; PGP(14:0/14:0)

## Reactions of these enzymes among the pathway's metabolites
1. PA(14:0/14:0) + hydron + Cytidine triphosphate => Pyrophosphate + CDP-DG(14:0/14:0); enzyme: Phosphatidate cytidylyltransferase (CDS1), Phosphatidate cytidylyltransferase, mitochondrial (TAM41)
2. CDP-DG(14:0/14:0) + Glycerol 3-phosphate => PGP(14:0/14:0) + hydron + Cytidine monophosphate; enzyme: CDP-diacylglycerol--glycerol-3-phosphate 3-phosphatidyltransferase (PGS1)
3. PGP(14:0/14:0) + water => phosphate + PG(14:0/14:0); enzyme: Phosphatidylglycerophosphatase GEP4, mitochondrial (GEP4)
4. PG(14:0/14:0) + CDP-DG(20:0/24:1(11Z)) => Cytidine monophosphate + Hydrogen Ion + CL(14:0/14:0/20:0/24:1(11Z)); enzyme: Cardiolipin synthase (CRD1)
5. CL(14:0/14:0/20:0/24:1(11Z)) => 1-MLCL(0:0/14:0/14:0/20:0); enzyme: Cld1p (N1P9W4)
6. 2-MLCL(14:0/14:0/20:0/0:0) => CL(14:0/14:0/20:0/24:1(11Z)); enzyme: Taz1p (N1NWI7)